AGORA2 Acinetobacter baumannii AYE: Citric acid cycle
Organism: Acinetobacter baumannii AYE
21 reactions and 23 genes.

- FADH2 + Ubiquinone-8 <=> FAD + Ubiquinol-8 in the cytosol. succinate dehyrdogenase (EC 1.3.99.1), encoded by (ABAYE_RS04425 and ABAYE_RS04430) or ABAYE_RS04415 or ABAYE_RS04420.
- 3-Carboxy-1-hydroxypropyl-ThPP + lipoamide <=> S-Succinyldihydrolipoamide + Thiamine diphosphate in the cytosol. 3-Carboxy-1-hydroxypropyl-ThPP:lipoamide (EC 1.2.4.2), encoded by 509173.8.844_11.peg or 509173.8.845_12.peg or 509173.8.846_13.peg.
- 2-Oxoglutarate + H+ + Thiamine diphosphate => 3-Carboxy-1-hydroxypropyl-ThPP + CO2 in the cytosol. 2-oxoglutarate dehydrogenase (EC 1.2.4.2), encoded by 509173.8.844_11.peg or 509173.8.845_12.peg or 509173.8.846_13.peg.
- Citrate <=> cis-Aconitate + H2O in the cytosol. aconitase (half-reaction A, Citrate hydro-lyase) (EC 4.2.1.3), encoded by ABAYE_RS07555 or (ABAYE_RS07555 and ABAYE_RS16085).
- cis-Aconitate + H2O <=> Isocitrate in the cytosol. aconitase (half-reaction B, Isocitrate hydro-lyase) (EC 4.2.1.3), encoded by ABAYE_RS07555 or (ABAYE_RS16085 and ABAYE_RS07555).
- Isocitrate + NADP+ => 2-Oxoglutarate + CO2 + NADPH in the cytosol. Isocitrate Dehydrogenase (NADP) (EC 1.1.1.42), encoded by 509173.8.1029_10.peg or 509173.8.1029_10.peg or 509173.8.1031_7.peg.
- Isocitrate => glyoxylate + Succinate in the cytosol. Isocitrate lyase (EC 4.1.3.1), encoded by 509173.8.2681_41.peg.
- FAD + Succinate => FADH2 + Fumarate in the cytosol. succinate dehydrogenase, no gene assigned.
- Fumarate + Ubiquinol-8 => Ubiquinone-8 + Succinate in the cytosol. fumarate reductase (EC 1.3.99.1), no gene assigned.
- Ubiquinone-8 + Succinate => Fumarate + Ubiquinol-8 in the cytosol. succinate dehydrogenase (irreversible) (EC 1.3.5.2), encoded by 509173.8.840_29.peg or 509173.8.841_33.peg.
- Fumarate + H2O <=> L-malate in the cytosol. Fumarase (EC 4.2.1.2), encoded by 509173.8.1559_36.peg or 509173.8.3155_34.peg.
- FAD + L-malate => FADH2 + Oxaloacetate in the cytosol. (S)-Malate:FAD oxidoreductase, irreversible, encoded by ABAYE_RS14305.
- Acetyl-CoA + H2O + Oxaloacetate => Citrate + CoA + H+ in the cytosol. citrate synthase (EC 2.3.3.1, 2.3.3.16, 2.3.3.3), no gene assigned.
- Citrate + CoA + H+ <=> Acetyl-CoA + H2O + Oxaloacetate in the cytosol. Oxaloacetate synthase, reversible (EC 2.3.3.1, 2.3.3.3, 4.1.3.7), encoded by 509173.8.839.peg.
- L-malate + NAD+ <=> H+ + NADH + Oxaloacetate in the cytosol. Malate Dehydrogenase (EC 1.1.1.299, 1.1.1.37), encoded by 509173.8.546_38.peg.
- L-malate + Ubiquinone-8 => Oxaloacetate + Ubiquinol-8 in the cytosol. Malate dehydrogenase (ubiquinone 8 as acceptor) (EC 1.1.5.4), encoded by 509173.8.2766_40.peg.
- L-malate + Menaquinone 8 => Menaquinol 8 + Oxaloacetate in the cytosol. Malate dehydrogenase (menaquinone 8 as acceptor) (EC 1.1.5.4), encoded by 509173.8.2766_40.peg.
- L-malate + NAD+ => CO2 + NADH + Pyruvate in the cytosol. malic enzyme (NAD) (EC 1.1.1.38), encoded by ABAYE_RS18525.
- Menaquinone 8 + Succinate => Fumarate + Menaquinol 8 in the cytosol. succinate dehydrogenase (irreversible) (menaquinone8), encoded by 509173.8.840_29.peg or 509173.8.841_33.peg.
- ATP + CoA + Succinate <=> ADP + phosphate + Succinyl-CoA in the cytosol. succinyl-CoA synthetase (ADP-forming) (EC 6.2.1.5), encoded by 509173.8.847_21.peg or 509173.8.848_20.peg.
- dihydrolipoamide + Succinyl-CoA => S-Succinyldihydrolipoamide + CoA in the cytosol. succinyl-CoA:enzyme N6-(dihydrolipoyl)lysine S-succinyltransferase, irreversible, encoded by 509173.8.844_11.peg or 509173.8.845_12.peg or 509173.8.846_13.peg.